One subsystem of bin25.fa_assembly.RAST.mdl (vicru93/Community-scale-metabolic-modelling-in-AD), a genome-scale metabolic model of an organism or community that the file does not name: 7 reactions and 38 genes.
The model file names no subsystems; reactions are grouped by the subsystem or pathway that their identifiers have in BiGG, VMH, KEGG or MetaCyc, so a group may be only a fragment of its pathway.

reaction | equation | compartment | EC | gene rule | PMID
biotin-carboxyl-carrier-protein:carbon-dioxide ligase (ADP-forming) | ATP + H2CO3 + Holo-[carboxylase] -> ADP + Phosphate + H+ + Carboxybiotin-carboxyl-carrier protein | cytosol | 6.3.4.14 | bin25.fa_assembly.RAST.CDS.2172_mRNA and bin25.fa_assembly.RAST.CDS.2172 and bin25.fa_assembly.RAST.CDS.417 | -
Palmitate:CoA ligase (AMP-forming) | ATP + CoA + Palmitate -> PPi + AMP + H+ + Palmitoyl-CoA | cytosol | 6.2.1.3 | bin25.fa_assembly.RAST.CDS.200 and bin25.fa_assembly.RAST.CDS.2591_mRNA and bin25.fa_assembly.RAST.CDS.1704_mRNA and bin25.fa_assembly.RAST.CDS.1737 and bin25.fa_assembly.RAST.CDS.990 and bin25.fa_assembly.RAST.CDS.986_mRNA and bin25.fa_assembly.RAST.CDS.1639_mRNA and bin25.fa_assembly.RAST.CDS.920 and bin25.fa_assembly.RAST.CDS.920_mRNA and bin25.fa_assembly.RAST.CDS.2596 and bin25.fa_assembly.RAST.CDS.990_mRNA and bin25.fa_assembly.RAST.CDS.1259_mRNA and bin25.fa_assembly.RAST.CDS.2450_mRNA and bin25.fa_assembly.RAST.CDS.305 and bin25.fa_assembly.RAST.CDS.1999 and bin25.fa_assembly.RAST.CDS.2555_mRNA and bin25.fa_assembly.RAST.CDS.1737_mRNA and bin25.fa_assembly.RAST.CDS.2596_mRNA and bin25.fa_assembly.RAST.CDS.1639 and bin25.fa_assembly.RAST.CDS.828 and bin25.fa_assembly.RAST.CDS.305_mRNA and bin25.fa_assembly.RAST.CDS.1711 and bin25.fa_assembly.RAST.CDS.2450 and bin25.fa_assembly.RAST.CDS.1259 and bin25.fa_assembly.RAST.CDS.2591 and bin25.fa_assembly.RAST.CDS.986 and bin25.fa_assembly.RAST.CDS.828_mRNA and bin25.fa_assembly.RAST.CDS.1704 and bin25.fa_assembly.RAST.CDS.1711_mRNA and bin25.fa_assembly.RAST.CDS.2497 and bin25.fa_assembly.RAST.CDS.2555 and bin25.fa_assembly.RAST.CDS.2497_mRNA and bin25.fa_assembly.RAST.CDS.1999_mRNA | -
Malonyl-CoA:[acyl-carrier-protein] S-malonyltransferase | H+ + Malonyl-CoA + ACP <-> CoA + Malonyl-acyl-carrierprotein- | cytosol | 2.3.1.39, 2.3.1.86, 2.3.1.85 | bin25.fa_assembly.RAST.CDS.2321_mRNA and bin25.fa_assembly.RAST.CDS.2321 | -
dodecanoyl-[acyl-carrier-protein]:malonyl-[acyl-carrier-protein] C-acyltransferase (decarboxylating) | Dodecanoyl-ACP + Malonyl-acyl-carrierprotein- -> 3-oxotetradecanoyl-acp + CO2 + ACP | cytosol | 2.3.1.85, 2.3.1.180, 2.3.1.86, 2.3.1.41, 2.3.1.179 | - | -
(3R)-3-Hydroxytetradecanoyl-[acyl-carrier-protein]:NADP+ oxidoreductase | NADPH + 3-oxotetradecanoyl-acp -> NADP + HMA | cytosol | 1.1.1.100, 2.3.1.86, 2.3.1.85 | - | -
acetyl-CoA:[acyl-carrier-protein] S-acetyltransferase | Acetyl-CoA + ACP <-> CoA + Acetyl-ACP | cytosol | 2.3.1.85, 2.3.1.180, 2.3.1.86, 2.3.1.179, 2.3.1.38 | bin25.fa_assembly.RAST.CDS.2321_mRNA and bin25.fa_assembly.RAST.CDS.2321 | -
Acyl-[acyl-carrier-protein]:malonyl-[acyl-carrier-protein] C-acyltransferase (decarboxylating) | Malonyl-acyl-carrierprotein- + Acetyl-ACP -> CO2 + Acetoacetyl-ACP + ACP | cytosol | 2.3.1.85, 2.3.1.180, 2.3.1.86, 2.3.1.41, 2.3.1.179 | - | -

Subsystem: Fatty acid biosynthesis